Purine metabolism in Lactiplantibacillus plantarum LP91
Subsystem of Lactobacillus plantarum LP91 (Tjmoutinho/Lactobacillus), a genome-scale metabolic model of Lactiplantibacillus plantarum LP91. It holds 45 reactions and 38 genes.
The model file names no subsystems; reactions are grouped by the subsystem or pathway that their identifiers have in BiGG, VMH, KEGG or MetaCyc, so a group may be only a fragment of its pathway.

- H2O + ATP => ADP + Phosphate + H+ in the cytosol. ATP phosphohydrolase (protein-secreting) (EC 3.6.1.15, 3.6.1.3, 3.6.1.5), encoded by 1403542_._3_._peg_._355 or 1403542_._3_._peg_._669.
- ATP + APS <=> ADP + 3-phosphoadenylylsulfate + H+ in the cytosol. ATP:adenylylsulfate 3'-phosphotransferase (EC 2.7.1.25), encoded by 1403542_._3_._peg_._1006.
- H2O + Guanosine 3',5'-bis(diphosphate) => PPi + GDP in the cytosol. guanosine-3',5'-bis(diphosphate) 3'-diphosphohydrolase (EC 3.1.7.2), encoded by 1403542_._3_._peg_._1501.
- ATP + AMP + H+ <=> 2 ADP in the cytosol. ATP:AMP phosphotransferase (EC 2.7.4.3), encoded by 1403542_._3_._peg_._783.
- GTP + trdrd => H2O + dGTP + trdox in the cytosol. 2'-Deoxyguanosine 5'-triphosphate:oxydized-thioredoxin 2'-oxidoreductase (EC 1.17.4.2), encoded by 1403542_._3_._peg_._2190.
- ATP + dGDP <=> ADP + dGTP in the cytosol. ATP:dGDP phosphotransferase (EC 2.7.4.6), encoded by 1403542_._3_._peg_._191.
- ATP + Deoxyguanosine <=> ADP + H+ + dGMP in the cytosol. ATP:deoxyguanosine 5'-phosphotransferase (EC 2.7.1.113), encoded by ((1403542_._3_._peg_._748 or 1403542_._3_._peg_._974) and (1403542_._3_._peg_._748 or 1403542_._3_._peg_._974)) or (1403542_._3_._peg_._748 or 1403542_._3_._peg_._974).
- ATP + H+ + dGMP <=> ADP + dGDP in the cytosol. ATP:(d)GMP phosphotransferase (EC 2.7.4.12, 2.7.4.8), encoded by 1403542_._3_._peg_._1191 or 1403542_._3_._peg_._1191.
- H2O + Adenosine <=> D-Ribose + Adenine in the cytosol. Adenosine ribohydrolase (EC 3.2.2.1, 3.2.2.7, 3.2.2.8), encoded by 1403542_._3_._peg_._1925.
- H2O + Xanthosine <=> D-Ribose + XAN in the cytosol. Xanthosine ribohydrolase (EC 3.2.2.1, 3.2.2.8), encoded by 1403542_._3_._peg_._1925.
- H2O + Inosine <=> D-Ribose + HYXN in the cytosol. Inosine ribohydrolase (EC 3.2.2.1, 3.2.2.2, 3.2.2.8), encoded by 1403542_._3_._peg_._1925.
- H2O + Guanosine <=> D-Ribose + Guanine in the cytosol. Guanosine ribohydrolase (EC 3.2.2.1, 3.2.2.8), encoded by 1403542_._3_._peg_._1925.
- PRPP + Guanine => PPi + H+ + GMP in the cytosol. GMP:diphosphate 5-phospho-alpha-D-ribosyltransferase (EC 2.4.2.22, 2.4.2.7, 2.4.2.8), encoded by 1403542_._3_._peg_._413.
- NADPH + 2 H+ + GMP => NADP + NH3 + IMP in the cytosol. inosine-5'-phosphate:NADP+ oxidoreductase (aminating) (EC 1.6.6.8, 1.7.1.7), encoded by 1403542_._3_._peg_._2466.
- GTP + L-Aspartate + IMP => Phosphate + GDP + 2 H+ + Adenylosuccinate in the cytosol. IMP:L-aspartate ligase (GDP-forming) (EC 6.3.4.4), encoded by 1403542_._3_._peg_._2465.
- Adenylosuccinate <=> AMP + Fumarate in the cytosol. N6-(1,2-dicarboxyethyl)AMP AMP-lyase (fumarate-forming) (EC 4.3.2.2), encoded by 1403542_._3_._peg_._2464 or 1403542_._3_._peg_._2464.
- SAICAR <=> H+ + Fumarate + AICAR in the cytosol. 1-(5'-Phosphoribosyl)-5-amino-4-(N-succinocarboxamide)-imidazole AMP-lyase (EC 4.3.2.2), encoded by 1403542_._3_._peg_._2464 or 1403542_._3_._peg_._2464.
- 10-Formyltetrahydrofolate + AICAR <=> Tetrahydrofolate + FAICAR in the cytosol. 10-Formyltetrahydrofolate:5'-phosphoribosyl-5-amino-4-imidazolecarboxamide formyltransferase (EC 2.1.2.3), encoded by 1403542_._3_._peg_._2063 and 1403542_._3_._peg_._2063.
- 10-Formyltetrahydrofolate + GAR <=> H+ + Tetrahydrofolate + N-Formyl-GAR in the cytosol. 10-Formyltetrahydrofolate:5'-phosphoribosylglycinamide formyltransferase (EC 2.1.2.2), encoded by 1403542_._3_._peg_._2064 or 1403542_._3_._peg_._2064.
- H2O + ATP + L-Glutamine + N-Formyl-GAR => ADP + Phosphate + L-Glutamate + H+ + 5'-Phosphoribosylformylglycinamidine in the cytosol. 5'-Phosphoribosylformylglycinamide:L-glutamine amido-ligase (ADP-forming) (EC 6.3.5.3), encoded by 1403542_._3_._peg_._1974 and 1403542_._3_._peg_._1975 and 1403542_._3_._peg_._1976.
- H2O + IMP <=> FAICAR in the cytosol. IMP 1,2-hydrolase (decyclizing) (EC 2.1.2.3, 3.5.4.10), encoded by 1403542_._3_._peg_._2063 and 1403542_._3_._peg_._2063.
- H2O + NAD + IMP <=> NADH + H+ + XMP in the cytosol. IMP:NAD+ oxidoreductase (EC 1.1.1.205), encoded by 1403542_._3_._peg_._2401.
- ATP + H+ + GMP <=> ADP + GDP in the cytosol. ATP:GMP phosphotransferase (EC 2.7.4.8), encoded by 1403542_._3_._peg_._1191 or 1403542_._3_._peg_._1191.
- PRPP + HYXN => PPi + H+ + IMP in the cytosol. IMP:diphosphate phospho-D-ribosyltransferase (EC 2.4.2.8), encoded by 1403542_._3_._peg_._413.
- PRPP + XAN => PPi + H+ + XMP in the cytosol. XMP:pyrophosphate phosphoribosyltransferase (EC 2.4.2.22, 2.4.2.8), encoded by 1403542_._3_._peg_._413 or 1403542_._3_._peg_._852.
- H2O + H+ + Adenine => NH3 + HYXN in the cytosol. Adenine aminohydrolase (EC 3.5.4.2), encoded by 1403542_._3_._peg_._2507.
- PRPP + Adenine => PPi + AMP + H+ in the cytosol. AMP:diphosphate phospho-D-ribosyltransferase (EC 2.4.2.7, 2.4.2.8), encoded by 1403542_._3_._peg_._1562 or 1403542_._3_._peg_._943.
- H2O + L-Glutamine + PRPP => PPi + L-Glutamate + H+ + 5-Phosphoribosylamine in the cytosol. 5-phosphoribosylamine:diphosphate phospho-alpha-D-ribosyltransferase (glutamate-amidating) (EC 2.4.2.14), encoded by 1403542_._3_._peg_._1973 or 1403542_._3_._peg_._1227.
- ATP + Glycine + 5-Phosphoribosylamine => ADP + Phosphate + H+ + GAR in the cytosol. 5-Phospho-D-ribosylamine:glycine ligase (ADP-forming) (EC 6.3.4.13), encoded by 1403542_._3_._peg_._2062.
- ATP + GDP <=> ADP + GTP in the cytosol. ATP:GDP phosphotransferase (EC 2.7.4.6), encoded by 1403542_._3_._peg_._191.
- ATP + L-Aspartate + 5'-Phosphoribosyl-4-carboxy-5-aminoimidazole => ADP + Phosphate + H+ + SAICAR in the cytosol. 1-(5-Phosphoribosyl)-5-amino-4-carboxyimidazole:L-aspartate ligase (ADP-forming) (EC 6.3.2.6), encoded by 1403542_._3_._peg_._1977.
- ATP + IDP <=> ADP + ITP in the cytosol. ATP:IDP phosphotransferase (EC 2.7.4.6), encoded by 1403542_._3_._peg_._191.
- H2O + ADPribose => AMP + 2 H+ + ribose-5-phosphate in the cytosol. ADPribose ribophosphohydrolase (EC 3.6.1.-, 3.6.1.13, 3.6.1.21), encoded by 1403542_._3_._peg_._1646.
- ATP + Deoxyadenosine <=> ADP + H+ + dAMP in the cytosol. ATP:deoxyadenosine 5'-phosphotransferase (EC 2.7.1.76), encoded by (1403542_._3_._peg_._748 or 1403542_._3_._peg_._974) and (1403542_._3_._peg_._748 or 1403542_._3_._peg_._974).
- ATP + H+ + dAMP <=> ADP + dADP in the cytosol. ATP:dAMP phosphotransferase (EC 2.7.4.11, 2.7.4.3), encoded by 1403542_._3_._peg_._783.
- ATP + dADP <=> ADP + dATP in the cytosol. ATP:dADP phosphotransferase (EC 2.7.4.6), encoded by 1403542_._3_._peg_._191.
- ADP + trdrd => H2O + dADP + trdox in the cytosol. 2'-Deoxyadenosine 5'-diphosphate:oxidized-thioredoxin 2'-oxidoreductase (EC 1.17.4.1), encoded by 1403542_._3_._peg_._2026 and 1403542_._3_._peg_._483 and 1403542_._3_._peg_._484.
- ATP + GTP <=> AMP + 2 H+ + Guanosine 5'-triphosphate,3'-diphosphate in the cytosol. ATP:GTP 3'-diphosphotransferase (EC 2.7.6.5), encoded by 1403542_._3_._peg_._1501 or (1403542_._3_._peg_._1679 or 1403542_._3_._peg_._225).
- H2O + 2',3'-Cyclic AMP => H+ + 3'-AMP in the cytosol. 2',3'-Cyclic AMP 3'-nucleotidohydrolase (EC 3.1.4.16), encoded by 1403542_._3_._peg_._2549.
- H2O + 2',3'-Cyclic GMP => H+ + Gp in the cytosol. 2',3'-Cyclic GMP 3'-nucleotidohydrolase (EC 3.1.4.16), encoded by 1403542_._3_._peg_._2549.
- ATP + Adenosine <=> ADP + AMP + H+ in the cytosol. ATP:adenosine 5'-phosphotransferase (EC 2.7.1.20, 2.7.1.74), encoded by 1403542_._3_._peg_._1106.
- GDP + trdrd => H2O + dGDP + trdox in the cytosol. 2'-Deoxyguanosine 5'-diphosphate:oxidized-thioredoxin 2'-oxidoreductase (EC 1.17.4.1), encoded by 1403542_._3_._peg_._2026 and 1403542_._3_._peg_._483 and 1403542_._3_._peg_._484.
- H2O + 5-Hydroxyisourate => H+ + 5-Hydroxy-2-oxo-4-ureido-2,5-dihydro-1H-imidazole-5-carboxylate in the cytosol. 5-Hydroxyisourate amidohydrolase (EC 3.5.2.17), encoded by 1403542_._3_._peg_._2050.
- 5-Hydroxy-2-oxo-4-ureido-2,5-dihydro-1H-imidazole-5-carboxylate => CO2 + (R)-Allantoin in the cytosol. rxn04457, no gene assigned.
- ATP + trdrd => H2O + dATP + trdox in the cytosol. 2'-Deoxyadenosine 5'-triphosphate:oxydized-thioredoxin 2'-oxidoreductase (EC 1.17.4.2), encoded by 1403542_._3_._peg_._2190.